1496.5450.PATRIC.KEGGprot.bhi (csbl/cdifficile_diet_interactions): Lysine degradation
Organism: an organism or community that the file does not name
4 reactions and 4 genes.
The model file names no subsystems; reactions are grouped by the subsystem or pathway that their identifiers have in BiGG, VMH, KEGG or MetaCyc, so a group may be only a fragment of its pathway.
Identifiers like tli:Tlie_1391 are KEGG genes, often of other species, which seem to stand in for this genome's matching genes.

1. L-Lysine 2,3-aminomutase, EC 5.4.3.2
   L-Lysine <=> L-beta-Lysine  (cytosol)
   Genes: tli:Tlie_1391

2. 2,5-Diaminohexanoate:NAD+ oxidoreductase (deaminating), EC 1.4.1.12
   2,5-Diaminohexanoate + H2O + NAD <=> 2-Amino-5-oxohexanoate + NADH + NH3 + H+  (cytosol)
   Genes: cdf:CD630_04420

3. 2,5-Diaminohexanoate:NADP+ oxidoreductase (deaminating), EC 1.4.1.12
   H2O + NADP + 2,5-Diaminohexanoate <=> NADPH + NH3 + H+ + 2-Amino-5-oxohexanoate  (cytosol)
   Genes: cdf:CD630_04420

4. Butanoyl-CoA:acetoacetate CoA-transferase, EC 2.8.3.9
   Butyryl-CoA + Acetoacetate <=> Butyrate + Acetoacetyl-CoA  (cytosol)
   Genes: cdc:CD196_2518 or cdf:CD630_26780